One subsystem of Lactobacillus brevis strain JK09-- (Tjmoutinho/Lactobacillus), a genome-scale metabolic model of Levilactobacillus brevis: 9 reactions and 4 genes.
The model file names no subsystems; reactions are grouped by the subsystem or pathway that their identifiers have in BiGG, VMH, KEGG or MetaCyc, so a group may be only a fragment of its pathway.

1. L-Tyrosine:2-oxoglutarate aminotransferase, EC 2.6.1.1, 2.6.1.5, 2.6.1.57
   2-Oxoglutarate + L-Tyrosine <=> L-Glutamate + p-hydroxyphenylpyruvate  (cytosol)
   Genes: 1580_._132_._peg_._711 or 1580_._132_._peg_._73

2. O-Succinylbenzoate:CoA ligase (AMP-forming), EC 6.2.1.26
   ATP + CoA + Succinylbenzoate => PPi + AMP + H+ + Succinylbenzoyl-CoA  (cytosol)
   Genes: 1580_._132_._peg_._332

3. 4-(2-carboxyphenyl)-4-oxobutanoyl-CoA dehydratase (cyclizing), EC 4.1.3.36
   H+ + Succinylbenzoyl-CoA => H2O + 1,4-Dihydroxy-2-naphthoyl-CoA  (cytosol)
   Genes: 1580_._132_._peg_._331

4. S-adenosyl-L-methionine:3-(all-trans-octaprenyl)benzene-1,2-diol 2-O-methyltransferase, EC 2.1.1.222
   S-Adenosyl-L-methionine + 2-Octaprenyl-6-hydroxyphenol => S-Adenosyl-homocysteine + H+ + 2-Octaprenyl-6-methoxyphenol  (cytosol)

5. all-trans-octaprenyl-diphosphate:4-hydroxybenzoate 3-octaprenyltransferase, EC 2.5.1.-, 2.5.1.39
   4-Hydroxybenzoate + Farnesylfarnesylgeraniol => PPi + H+ + 3-Octaprenyl-4-hydroxybenzoate  (cytosol)

6. 3-octaprenyl-4-hydroxybenzoate carboxy-lyase, EC 4.1.1.-
   H+ + 3-Octaprenyl-4-hydroxybenzoate => CO2 + 2-Octaprenylphenol  (cytosol)

7. rxn03397_c, EC 2.1.1.201
   S-Adenosyl-L-methionine + 2-Octaprenyl-6-methoxy-1,4-benzoquinone => S-Adenosyl-homocysteine + H+ + 2-Octaprenyl-3-methyl-6-methoxy-1,4-benzoquinone  (cytosol)

8. 2-Octaprenyl-3-methyl-6-methoxy-1,4-benzoquinone ,NADPH2:oxygen oxidoreductase, EC 1.14.13.-
   NADPH + O2 + H+ + 2-Octaprenyl-3-methyl-6-methoxy-1,4-benzoquinone => H2O + NADP + 2-Octaprenyl-3-methyl-5-hydroxy-6-methoxy-1,4-benzoquinone  (cytosol)

9. 3-demethylubiquinone-9 3-o-methyltransferase, EC 2.1.1.64
   S-Adenosyl-L-methionine + 2-Octaprenyl-3-methyl-5-hydroxy-6-methoxy-1,4-benzoquinone => S-Adenosyl-homocysteine + H+ + Ubiquinone-8  (cytosol)

Subsystem: Ubiquinone and other terpenoid-quinone biosynthesis